AGORA2 Salmonella enterica subsp enterica serovar Dublin str SL1438: O-glycan degradation
Organism: Salmonella enterica subsp enterica serovar Dublin str SL1438
5 reactions and 4 genes.

reaction | equation | compartment | EC | gene rule | PMID
GD1BS: GD1b synthase | CMP-N-acetyl-beta-neuraminate(2-) + ganglioside GM1 <=> CMP + GD1b + proton | cytosol | - | WP_000348074.1 or SEEDSL_RS39615 | -
GD2S: GD2 synthase | N-Acetyl-D-galactosaminyl-1,4-beta-N-acetylneuraminyl-2,3-alpha-D- galactosyl-1,4-beta-D-glucosylceramide + CMP-N-acetyl-beta-neuraminate(2-) <=> CMP + GD2 + proton | cytosol | - | WP_000348074.1 or SEEDSL_RS39615 | -
GQ1S: GQ1 synthase | CMP-N-acetyl-beta-neuraminate(2-) + GT1a <=> CMP + GQ1 + proton | cytosol | - | WP_000348074.1 or SEEDSL_RS39615 | -
GT1BS: GT1b synthase | CMP-N-acetyl-beta-neuraminate(2-) + N-acetylneuraminosyl-D-galactosyl-N-acetyl-D-galactosaminyl-(N-acetylneuraminosyl)-D-galactosyl-D-glucosylceramide dianion <=> CMP + GT1b + proton | cytosol | - | WP_000348074.1 or SEEDSL_RS39615 | -
NEU23: Sialidase, Cytosol (Neu2) | GT1b + Water => N-acetylneuraminate + GD1b | cytosol | - | WP_000871552.1 or SEEDSL_RS38075 | -